De Novo Triacylglycerol Biosynthesis TG(20:0/22:4(7Z,10Z,13Z,16Z)/22:5(7Z,10Z,13Z,16Z,19Z)) (SMP0019315, PW020190)

Organism: Homo sapiens
Category: Metabolic

Summary
A triglyceride (TG, triacylglycerol, TAG, or triacylglyceride) is an ester derived from glycerol and three fatty acids. Triglycerides are the main constituents of body fat in humans and other animals, as well as vegetable fat. They are also present in the blood to enable the bidirectional transference of adipose fat and blood glucose from the liver, and are a major component of human skin oils. (Wikipedia) De novo biosynthesis of triglycerides is also known as the phosphatidic acid pathway, and it is mainly associated with the liver and adipose tissue. All membrane-localized enzymes are coloured dark green in the image. First, dihydroxyacetone phosphate (or glycerone phosphate) from glycolysis is used by the cytosolic enzyme glycerol-3-phosphate dehydrogenase [NAD(+)] to synthesize sn-glycerol 3-phosphate. Second, the mitochondrial outer membrane enzyme glycerol-3-phosphate acyltransferase esterifies an acyl-group to the sn-1 position of sn-glycerol 3-phosphate to form 1-acyl-sn-glycerol 3-phosphate (lysophosphatidic acid or LPA). The next three steps are localized to the endoplasmic reticulum membrane. The enzyme 1-acyl-sn-glycerol-3-phosphate acyltransferase converts LPA into phosphatidic acid (1,2-diacyl-sn-glycerol 3-phosphate) by esterifying an acyl-group to the sn-2 position of the glycerol backbone. Next, magnesium-dependent phosphatidate phosphatase catalyzes the conversion of phosphatidic acid into diacylglycerol. Last, the enzyme diacylglycerol O-acyltransferase synthesizes triacylglycerol from diacylglycerol and a fatty acyl-CoA.

Reactions and transport
1. NADH + Dihydroxyacetone phosphate + Hydrogen Ion => NAD + Glycerol 3-phosphate; catalysed by Glycerol-3-phosphate dehydrogenase [NAD(+)], cytoplasmic (GPD1)
2. Eicosanoyl-CoA + Glycerol 3-phosphate => Coenzyme A + LPA(20:0/0:0); catalysed by Glycerol-3-phosphate acyltransferase 1, mitochondrial (GPAM)
3. LPA(20:0/0:0) + Adrenoyl-CoA => Coenzyme A + PA(20:0/22:4(7Z,10Z,13Z,16Z)); catalysed by 1-acyl-sn-glycerol-3-phosphate acyltransferase alpha (AGPAT1)
4. Water + PA(20:0/22:4(7Z,10Z,13Z,16Z)) => DG(20:0/22:4(7Z,10Z,13Z,16Z)/0:0) + Phosphate; catalysed by Phosphatidate phosphatase LPIN1 (LPIN1)
5. Clupanodonoyl-CoA + DG(20:0/22:4(7Z,10Z,13Z,16Z)/0:0) => Coenzyme A + TG(20:0/22:4(7Z,10Z,13Z,16Z)/22:5(7Z,10Z,13Z,16Z,19Z)); catalysed by Diacylglycerol O-acyltransferase 1 (DGAT1)

Linked pathways
Glycolysis via Dihydroxyacetone phosphate

Proteins
Glycerol-3-phosphate acyltransferase 1, mitochondrial (GPAM, Q9HCL2); Glycerol-3-phosphate dehydrogenase [NAD(+)], cytoplasmic (GPD1, P21695); 1-acyl-sn-glycerol-3-phosphate acyltransferase alpha (AGPAT1, Q99943); Diacylglycerol O-acyltransferase 1 (DGAT1, O75907); Phosphatidate phosphatase LPIN1 (LPIN1, Q14693)

Metabolites
Adrenoyl-CoA; Clupanodonoyl-CoA; Coenzyme A; DG(20:0/22:4(7Z,10Z,13Z,16Z)/0:0); Dihydroxyacetone phosphate; Eicosanoyl-CoA; Glycerol 3-phosphate; Hydrogen Ion; LPA(20:0/0:0); NAD; NADH; PA(20:0/22:4(7Z,10Z,13Z,16Z)); Phosphate; TG(20:0/22:4(7Z,10Z,13Z,16Z)/22:5(7Z,10Z,13Z,16Z,19Z)); Water

References
PMID 18238778, PMID 21873652, PMID 16214399, PMID 8944226, PMID 24549054, PMID 7772607, PMID 14702039, PMID 17974005